MGYG000314508.gff (ParkinsonLab/ChickenGIT_modeling): glycogen biosynthesis III (from alpha-maltose 1-phosphate)
Organism: an organism or community that the file does not name
5 reactions and 1 gene.
The model file names no subsystems; reactions are grouped by the subsystem or pathway that their identifiers have in BiGG, VMH, KEGG or MetaCyc, so a group may be only a fragment of its pathway.

1. alpha-D-Glucose 1-phosphate 1,6-phosphomutase (rxn00704_c0), EC 5.4.2.2, 2.7.5.1
   Glucose-1-phosphate <-> D-glucose-6-phosphate  (cytosol)
   Genes: MGYG000314508_9_13563_14912

2. D-Ribose 1,5-phosphomutase (rxn00778_c0), EC 5.4.2.2, 2.7.5.1
   Ribose 1-phosphate <-> ribose-5-phosphate  (cytosol)
   Genes: MGYG000314508_9_13563_14912

3. alpha-D-Hexose 1-phosphate 1,6-phosphomutase (rxn02379_c0), EC 5.4.2.2, 2.7.5.1
   alpha-D-Hexose 1-phosphate <-> alpha-D-Hexose 6-phosphate  (cytosol)
   Genes: MGYG000314508_9_13563_14912

4. alpha-D-glucose 1,6-phosphomutase (rxn12204_c0), EC 5.4.2.2, 2.7.5.1
   Glucose-1-phosphate <-> beta-D-Glucose 6-phosphate  (cytosol)
   Genes: MGYG000314508_9_13563_14912

5. D-Ribose 1,5-phosphomutase (rxn15115_c0), EC 5.4.2.2, 2.7.5.1
   Ribose 1-phosphate <-> alpha-D-Ribose 5-phosphate  (cytosol)
   Genes: MGYG000314508_9_13563_14912